One subsystem of v1 (niazchebuet/mazie_CH), a genome-scale metabolic model of Zea mays: 43 reactions and 22 genes.
The model file names no subsystems; reactions are grouped by the subsystem or pathway that their identifiers have in BiGG, VMH, KEGG or MetaCyc, so a group may be only a fragment of its pathway.

reaction | equation | compartment | EC | gene rule | PMID
rxn00201 | Ammonia + 2-Ketoglutarate + H+ ⇌ H2O + 4-Oxoglutaramate |  Bundle sheath cytosol | - | - | -
rxn11597 | 3 H2O + Acceptor + 4-Imidazolone-5-Propanoate ⇌ Ammonia + Donor-H2 + Carboxyl-Group + 4-Oxoglutaramate |  Bundle sheath cytosol | - | - | -
rxn00201 | Ammonia + 2-Ketoglutarate + H+ ⇌ H2O + 4-Oxoglutaramate |  Mesophyll cytosol | - | - | -
rxn11597 | 3 H2O + Acceptor + 4-Imidazolone-5-Propanoate ⇌ Ammonia + Donor-H2 + Carboxyl-Group + 4-Oxoglutaramate |  Mesophyll cytosol | - | - | -
N-Formyl-L-aspartate amidohydrolase | H2O + N-Formyl-L-Aspartate ⇌ Carboxyl-Group + L-Aspartate |  Bundle sheath mitochondria | - | - | -
N-Formyl-L-aspartate amidohydrolase | H2O + N-Formyl-L-Aspartate ⇌ Carboxyl-Group + L-Aspartate |  Mesophyll mitochondria | - | - | -
N-Formyl-L-aspartate amidohydrolase | H2O + N-Formyl-L-Aspartate ⇌ L-Aspartate + Carboxyl-Group |  Mesophyll plastid | - | - | -
1-(5-phospho-D-ribosyl)-ATP diphosphate phospho-alpha-D-ribosyl-transferase | ATP + 5-Phospho-Alpha-D-Ribose 1-Diphosphate → Diphosphate + 1-(5-Phospho-D-Ribosyl)-ATP |  Bundle sheath plastid | - | LOC100193253 [GRMZM2G068862] or GRMZM2G465685 | -
Phosphoribosyl-ATP pyrophosphohydrolase | H2O + 1-(5-Phospho-D-Ribosyl)-ATP → Diphosphate + Phosphoribosyl-AMP |  Bundle sheath plastid | - | LOC100284200 [GRMZM2G082214] | -
1-(5-phospho-D-ribosyl)-AMP 1,6-hydrolase | H2O + Phosphoribosyl-AMP → 5-(5-Phospho-D-Ribosylaminoformimino)-1-(5-Phosphoribosyl)-Imidazole-4-Carboxamide |  Bundle sheath plastid | - | LOC100284200 [GRMZM2G082214] | -
N-(5'-Phospho-D-ribosylformimino)-5-amino-1- (5''-phospho-D-ribosyl)-4-imidazolecarboxamide ketol-isomerase | 5-(5-Phospho-D-Ribosylaminoformimino)-1-(5-Phosphoribosyl)-Imidazole-4-Carboxamide → N-(5'-Phospho-D-1'-Ribulosylformimino)-5-Amino-1-(5''-Phospho-D-Ribosyl)-4-Imidazolecarboxamide |  Bundle sheath plastid | - | LOC100286090 [GRMZM2G036543] | -
Imidazole-glycerol-3-phosphate synthase | Gln + N-(5'-Phospho-D-1'-Ribulosylformimino)-5-Amino-1-(5''-Phospho-D-Ribosyl)-4-Imidazolecarboxamide → Glt + D-Erythro-1-(Imidazol-4-Yl)Glycerol 3-Phosphate + 1-(5'-Phosphoribosyl)-5-Amino-4-Imidazolecarboxamide |  Bundle sheath plastid | - | GRMZM2G174589 | -
5-Amino-2-oxopentanoate 2-oxoglutarate aminotransferase | Glt + 3-(Imidazol-4-Yl)-2-Oxopropyl Phosphate → 2-Ketoglutarate + L-Histidinol Phosphate |  Bundle sheath plastid | - | LOC100191987 [GRMZM2G170595] | -
L-Histidinol-phosphate phosphohydrolase | H2O + L-Histidinol Phosphate → Orthophosphate + Histidinol |  Bundle sheath plastid | - | LOC100280816 [GRMZM2G029731] | -
L-Histidinol NAD+ oxidoreductase | NAD + Histidinol → H+ + NADH + Histidinal |  Bundle sheath plastid | - | LOC100284964 [GRMZM2G058584] | -
L-histidinal NAD+ oxidoreductase | H2O + NAD + Histidinal → H+ + NADH + His |  Bundle sheath plastid | - | LOC100282210 [GRMZM2G122230] or LOC100284964 [GRMZM2G058584] | -
L-histidine carboxy-lyase (histamine-forming) | His → CO2 + Histamine |  Bundle sheath plastid | - | LOC103627258 [GRMZM2G451314] | -
D-erythro-1-(Imidazol-4-yl)glycerol 3-phosphate hydro-lyase | D-Erythro-1-(Imidazol-4-Yl)Glycerol 3-Phosphate → H2O + 3-(Imidazol-4-Yl)-2-Oxopropyl Phosphate |  Bundle sheath plastid | - | LOC100194281 [GRMZM2G094255] | -
1-(5-phospho-D-ribosyl)-ATP diphosphate phospho-alpha-D-ribosyl-transferase | ATP + 5-Phospho-Alpha-D-Ribose 1-Diphosphate → Diphosphate + 1-(5-Phospho-D-Ribosyl)-ATP |  Mesophyll plastid | - | LOC100193253 [GRMZM2G068862] or GRMZM2G465685 | -
Phosphoribosyl-ATP pyrophosphohydrolase | H2O + 1-(5-Phospho-D-Ribosyl)-ATP → Diphosphate + Phosphoribosyl-AMP |  Mesophyll plastid | - | LOC100284200 [GRMZM2G082214] | -
1-(5-phospho-D-ribosyl)-AMP 1,6-hydrolase | H2O + Phosphoribosyl-AMP → 5-(5-Phospho-D-Ribosylaminoformimino)-1-(5-Phosphoribosyl)-Imidazole-4-Carboxamide |  Mesophyll plastid | - | LOC100284200 [GRMZM2G082214] | -
N-(5'-Phospho-D-ribosylformimino)-5-amino-1- (5''-phospho-D-ribosyl)-4-imidazolecarboxamide ketol-isomerase | 5-(5-Phospho-D-Ribosylaminoformimino)-1-(5-Phosphoribosyl)-Imidazole-4-Carboxamide → N-(5'-Phospho-D-1'-Ribulosylformimino)-5-Amino-1-(5''-Phospho-D-Ribosyl)-4-Imidazolecarboxamide |  Mesophyll plastid | - | LOC100286090 [GRMZM2G036543] | -
Imidazole-glycerol-3-phosphate synthase | Gln + N-(5'-Phospho-D-1'-Ribulosylformimino)-5-Amino-1-(5''-Phospho-D-Ribosyl)-4-Imidazolecarboxamide → Glt + D-Erythro-1-(Imidazol-4-Yl)Glycerol 3-Phosphate + 1-(5'-Phosphoribosyl)-5-Amino-4-Imidazolecarboxamide |  Mesophyll plastid | - | GRMZM2G174589 | -
5-Amino-2-oxopentanoate 2-oxoglutarate aminotransferase | Glt + 3-(Imidazol-4-Yl)-2-Oxopropyl Phosphate → 2-Ketoglutarate + L-Histidinol Phosphate |  Mesophyll plastid | - | LOC100191987 [GRMZM2G170595] | -
L-Histidinol-phosphate phosphohydrolase | H2O + L-Histidinol Phosphate → Orthophosphate + Histidinol |  Mesophyll plastid | - | LOC100280816 [GRMZM2G029731] | -
L-Histidinol NAD+ oxidoreductase | NAD + Histidinol → NADH + H+ + Histidinal |  Mesophyll plastid | - | LOC100284964 [GRMZM2G058584] | -
L-histidinal NAD+ oxidoreductase | H2O + NAD + Histidinal → NADH + H+ + His |  Mesophyll plastid | - | LOC100282210 [GRMZM2G122230] or LOC100284964 [GRMZM2G058584] | -
S-adenosyl-L-methionine L-histidine N-methyltransferase | S-Adenosyl-L-Methionine + His → Adenosyl-Homo-Cys + N(Pi)-Methyl-L-Histidine |  Mesophyll plastid | - | LOC100279709 [GRMZM2G105755] or LOC100283446 [GRMZM2G003038] or LOC100279709 [GRMZM2G105755] or LOC100284053 [GRMZM2G136599] or LOC100279709 [GRMZM2G105755] or AC198353.5_FG004 or LOC100279709 [GRMZM2G105755] or LOC100274531 [GRMZM2G160752] or LOC100279709 [GRMZM2G105755] or LOC100273522 [GRMZM2G037624] or LOC100283446 [GRMZM2G003038] or LOC100284053 [GRMZM2G136599] or LOC100283446 [GRMZM2G003038] or AC198353.5_FG004 or LOC100283446 [GRMZM2G003038] or LOC100274531 [GRMZM2G160752] or LOC100283446 [GRMZM2G003038] or LOC100273522 [GRMZM2G037624] or LOC100284053 [GRMZM2G136599] or AC198353.5_FG004 or LOC100284053 [GRMZM2G136599] or LOC100274531 [GRMZM2G160752] or LOC100284053 [GRMZM2G136599] or LOC100273522 [GRMZM2G037624] or AC198353.5_FG004 or LOC100274531 [GRMZM2G160752] or AC198353.5_FG004 or LOC100273522 [GRMZM2G037624] or LOC100274531 [GRMZM2G160752] or LOC100273522 [GRMZM2G037624] | -
L-histidine carboxy-lyase (histamine-forming) | His → CO2 + Histamine |  Mesophyll plastid | - | LOC103627258 [GRMZM2G451314] | -
1H-Imidazole-4-ethanamine oxygen oxidoreductase (deaminating) (copper-containing) | H2O + Oxygen + Histamine ⇌ Hydrogen Peroxide + Ammonia + Imidazole_Acetaldehyde |  Mesophyll plastid | - | LOC103641531 [GRMZM2G359298] | -
D-erythro-1-(Imidazol-4-yl)glycerol 3-phosphate hydro-lyase | D-Erythro-1-(Imidazol-4-Yl)Glycerol 3-Phosphate → H2O + 3-(Imidazol-4-Yl)-2-Oxopropyl Phosphate |  Mesophyll plastid | - | LOC100194281 [GRMZM2G094255] | -
S-adenosyl-L-methionine L-histidine N-methyltransferase | S-Adenosyl-L-Methionine + His → Adenosyl-Homo-Cys + N(Pi)-Methyl-L-Histidine |  Bundle sheath mitochondria | - | LOC100279709 [GRMZM2G105755] or LOC100283446 [GRMZM2G003038] or LOC100279709 [GRMZM2G105755] or LOC100284053 [GRMZM2G136599] or LOC100279709 [GRMZM2G105755] or AC198353.5_FG004 or LOC100279709 [GRMZM2G105755] or LOC100274531 [GRMZM2G160752] or LOC100279709 [GRMZM2G105755] or LOC100273522 [GRMZM2G037624] or LOC100283446 [GRMZM2G003038] or LOC100284053 [GRMZM2G136599] or LOC100283446 [GRMZM2G003038] or AC198353.5_FG004 or LOC100283446 [GRMZM2G003038] or LOC100274531 [GRMZM2G160752] or LOC100283446 [GRMZM2G003038] or LOC100273522 [GRMZM2G037624] or LOC100284053 [GRMZM2G136599] or AC198353.5_FG004 or LOC100284053 [GRMZM2G136599] or LOC100274531 [GRMZM2G160752] or LOC100284053 [GRMZM2G136599] or LOC100273522 [GRMZM2G037624] or AC198353.5_FG004 or LOC100274531 [GRMZM2G160752] or AC198353.5_FG004 or LOC100273522 [GRMZM2G037624] or LOC100274531 [GRMZM2G160752] or LOC100273522 [GRMZM2G037624] | -
S-adenosyl-L-methionine L-histidine N-methyltransferase | S-Adenosyl-L-Methionine + His → Adenosyl-Homo-Cys + N(Pi)-Methyl-L-Histidine |  Mesophyll mitochondria | - | LOC100279709 [GRMZM2G105755] or LOC100283446 [GRMZM2G003038] or LOC100279709 [GRMZM2G105755] or LOC100284053 [GRMZM2G136599] or LOC100279709 [GRMZM2G105755] or AC198353.5_FG004 or LOC100279709 [GRMZM2G105755] or LOC100274531 [GRMZM2G160752] or LOC100279709 [GRMZM2G105755] or LOC100273522 [GRMZM2G037624] or LOC100283446 [GRMZM2G003038] or LOC100284053 [GRMZM2G136599] or LOC100283446 [GRMZM2G003038] or AC198353.5_FG004 or LOC100283446 [GRMZM2G003038] or LOC100274531 [GRMZM2G160752] or LOC100283446 [GRMZM2G003038] or LOC100273522 [GRMZM2G037624] or LOC100284053 [GRMZM2G136599] or AC198353.5_FG004 or LOC100284053 [GRMZM2G136599] or LOC100274531 [GRMZM2G160752] or LOC100284053 [GRMZM2G136599] or LOC100273522 [GRMZM2G037624] or AC198353.5_FG004 or LOC100274531 [GRMZM2G160752] or AC198353.5_FG004 or LOC100273522 [GRMZM2G037624] or LOC100274531 [GRMZM2G160752] or LOC100273522 [GRMZM2G037624] | -
L-histidine carboxy-lyase (histamine-forming) | His → CO2 + Histamine |  Bundle sheath mitochondria | - | LOC103627258 [GRMZM2G451314] | -
1H-Imidazole-4-ethanamine oxygen oxidoreductase (deaminating) (copper-containing) | H2O + Oxygen + Histamine ⇌ Hydrogen Peroxide + Ammonia + Imidazole_Acetaldehyde |  Bundle sheath mitochondria | - | LOC103641531 [GRMZM2G359298] | -
Imidazole acetaldehyde NAD+ oxidoreductase | H2O + NAD + Imidazole_Acetaldehyde ⇌ H+ + NADH + 4-Imidazoleacetate |  Bundle sheath mitochondria | - | LOC100282748 [GRMZM2G130440] or rf2 or LOC542567 [aldh2] | -
L-histidine carboxy-lyase (histamine-forming) | His → CO2 + Histamine |  Bundle Sheath Peroxisome | - | LOC103627258 [GRMZM2G451314] | -
L-histidine carboxy-lyase (histamine-forming) | His → CO2 + Histamine |  Mesophyll mitochondria | - | LOC103627258 [GRMZM2G451314] | -
1H-Imidazole-4-ethanamine oxygen oxidoreductase (deaminating) (copper-containing) | H2O + Oxygen + Histamine ⇌ Hydrogen Peroxide + Ammonia + Imidazole_Acetaldehyde |  Mesophyll mitochondria | - | LOC103641531 [GRMZM2G359298] | -
Imidazole acetaldehyde NAD+ oxidoreductase | H2O + NAD + Imidazole_Acetaldehyde ⇌ H+ + NADH + 4-Imidazoleacetate |  Mesophyll mitochondria | - | LOC100282748 [GRMZM2G130440] or rf2 or LOC542567 [aldh2] | -
L-histidine ammonia-lyase (urocanate-forming) | His ⇌ Ammonia + Urocanate |  Bundle sheath cytosol | - | LOC100381820 [GRMZM2G170692] | -
4,5-Dihydro-4-oxo-5-imidazolepropanoate hydro-lyase | H+ + 4-Imidazolone-5-Propanoate ⇌ H2O + Urocanate |  Bundle sheath cytosol | - | - | -
4,5-Dihydro-4-oxo-5-imidazolepropanoate hydro-lyase | H+ + 4-Imidazolone-5-Propanoate ⇌ H2O + Urocanate |  Mesophyll cytosol | - | - | -

Genes: LOC100193253, GRMZM2G465685, LOC100279709, LOC100283446, LOC100284053, AC198353.5_FG004, LOC100274531, LOC100273522, LOC100282210, LOC100284964, LOC103627258, LOC100381820, LOC103641531, LOC100280816, LOC100191987, LOC100194281, LOC100284200, LOC100282748, rf2, LOC542567, GRMZM2G174589, LOC100286090

Subsystem: Histidine metabolism